acetylene degradation in an organism that the file does not name
Subsystem of halo_metacycmodel_100 (Halo-GEM), a genome-scale metabolic model of an organism that the file does not name. It holds 4 reactions and 5 genes.

reaction | equation | compartment | EC | gene rule | PMID
ALCOHOL-DEHYDROG-RXN: alcohol dehydrogenase;ethanol dehydrogenase;NAD-dependent alcohol dehydrogenase;ethanol:NAD+ oxidoreductase | ethanol + NAD+ <-> acetaldehyde + NADH + H+ | system | 1.1.1.1 | TD01GL002994 | -
ACETALD-DEHYDROG-RXN: acetaldehyde dehydrogenase (acylating);acetaldehyde dehydrogenase (acetylating);acylating aldehyde dehydrogenase | acetaldehyde + CoA + NAD+ <-> acetyl-CoA + NADH + H+ | system | 1.2.1.10 | TD01GL000435 | -
PHOSACETYLTRANS-RXN: phosphate acetyltransferase;phosphotransacetylase | acetyl-CoA + phosphate <-> acetyl phosphate + CoA | system | 2.3.1.8 | TD01GL000936 | -
ACETATEKIN-RXN: acetate kinase | acetate + ATP <-> acetyl phosphate + ADP | system | 2.7.2.1 | TD01GL000937 or TD01GL002065 | -